4 hydroxyphenylacetate catabolism in Staphylococcus saprophyticus subsp saprophyticus ATCC 15305
Subsystem of EMBL GEMs Staphylococcus saprophyticus subsp saprophyticus ATCC 15305, a genome-scale metabolic model of Staphylococcus saprophyticus subsp saprophyticus ATCC 15305. It holds 4 reactions and 1 gene.
The model file names no subsystems; reactions are grouped by the subsystem or pathway that their identifiers have in BiGG, VMH, KEGG or MetaCyc, so a group may be only a fragment of its pathway.

reaction | equation | compartment | EC | gene rule | PMID
4HOXPACMOF: 4 hydroxyphenylacetate 3 monooxygenase FADH2 | FADH2 + O2 + 4-Hydroxyphenylacetate => FAD + H2O + 3-4-Dihydroxyphenylacetate | cytosol | 1.14.14.9 | - | -
DHPDO: 3 4 dihydroxyphenylacetate 2 3 dioxygenase | O2 + 3-4-Dihydroxyphenylacetate => H+ + 2-Hydroxy-5-carboxymethylmuconate-Semialdehyde | cytosol | 1.13.11.15 | - | -
CMHMI: 5 carboxymethyl 2 hydroxymuconate delta isomerase | 5-Carboxymethyl-2-hydroxymuconate => 5-Carboxy-2-oxohept-3-enedioate | cytosol | 5.3.3.10 | - | -
OPTCCL: 5 carboxy 2 oxohept 3 enedioate decarboxylation | H+ + 5-Carboxy-2-oxohept-3-enedioate => CO2 + 2-Hydroxyhepta-2-4-dienedioate | cytosol | - | WP_011303501.1 | -